Nucleotide salvage pathway in Streptococcus agalactiae CCUG 17336
Subsystem of AGORA2 Streptococcus agalactiae CCUG 17336, a genome-scale metabolic model of Streptococcus agalactiae CCUG 17336, version 2.01. It holds 4 reactions and 8 genes.

reaction | equation | compartment | EC | gene rule | PMID
ADPT: Adenine Phosphoribosyltransferase | Adenine + 5-Phospho-alpha-D-ribose 1-diphosphate → AMP + Diphosphate | cytosol | 2.4.2.7, 2.4.2.8 | SAG0050_RS114865 or QOR44_RS06015 [WP_000365343.1] | -
GUAPRT: Guanine Phosphoribosyltransferase | Guanine + 5-Phospho-alpha-D-ribose 1-diphosphate → GMP + Diphosphate | cytosol | 2.4.2.22, 2.4.2.7, 2.4.2.8 | SAG0050_RS112950 or hpt [WP_000892188.1] | -
HXPRT: Hypoxanthine Phosphoribosyltransferase (Hypoxanthine) | Hypoxanthine + 5-Phospho-alpha-D-ribose 1-diphosphate → IMP + Diphosphate | cytosol | 2.4.2.8 | SAG0050_RS112950 or hpt [WP_000892188.1] | -
UPPRT: uracil phosphoribosyltransferase | 5-Phospho-alpha-D-ribose 1-diphosphate + uracil → Diphosphate + UMP | cytosol | 2.4.2.9 | (SAG0050_RS116560 or upp [WP_000514490.1] or SAG0050_RS118495 or WP_000155913.1) and SAG0050_RS116560 | -